MetaCyc:TCA cycle variation V (plant) in Arabidopsis thaliana
Subsystem of Model Exported from COBRA Toolbox (emilpaulitz/PCM), a genome-scale metabolic model of Arabidopsis thaliana. It holds 6 reactions and 18 genes.

reaction | equation | compartment | EC | gene rule | PMID
(S)-malate:NAD+ oxidoreductase | NAD+ + Malate <=> NADH + Oxaloacetate + H+, proton | chloroplast | 1.1.1.37 | LOC125208839 or LOC125212835 | -
acetyl-CoA:oxaloacetate C-acetyltransferase (thioester-hydrolysing) | H2O, water + [FA0705] CoA 2:0 [Acetyl coenzyme A] + Oxaloacetate => CoA + H+, proton + Citrate | chloroplast | 2.3.3.1, 2.3.3.3, 2.3.3.5, 2.3.3.16 | lcl_NC_062965.1_prot_XP_047955814.1_978 or lcl_NC_062965.1_prot_XP_047955815.1_979 or lcl_NC_062965.1_prot_XP_047955816.1_980 or lcl_NC_062970.1_prot_XP_047950975.1_5264 | -
citrate hydro-lyase (cis-aconitate-forming) | Citrate <=> H2O, water + cis-Aconitate | chloroplast | 4.2.1.3 | LOC125186669 or LOC125193735 or LOC125203286 or lcl_NC_062965.1_prot_XP_047957557.1_2987 or lcl_NC_062969.1_prot_XP_047939042.1_238 or lcl_NC_062970.1_prot_XP_047947557.1_6801 | -
(S)-malate hydro-lyase (fumarate-forming) | Malate <=> H2O, water + Fumarate | chloroplast | 4.2.1.2 | A0A178U603 | -
(S)-malate:NAD+ oxidoreductase (decarboxylating) | NAD+ + Malate => NADH + CO2, carbon dioxide + Pyruvate | chloroplast | 1.1.1.38, 1.1.1.39 | - | -
2-oxoglutarate:NAD+ 2-oxidoreductase (CoA-succinylating); | NAD+ + CoA + alpha-Ketoglutarate, 2-Oxoglutarate => NADH + CO2, carbon dioxide + Succinyl-CoA | chloroplast | 1.2.1.105 | GRMZM2G152958_T02.CDS or GRMZM2G152958_T01.CDS or GRMZM2G145595_T02.CDS or GRMZM2G145595_T01.CDS or GRMZM2G073774_T01.CDS | -